phaeogem Ectocarpus sp6 SP: folate transformations I
Organism: Ectocarpus
10 reactions and 19 genes.

1. 5-methyltetrahydrofolate:NAD+ oxidoreductase (1.5.1.20-RXN)
   a 5-methyltetrahydrofolate + NAD(P)+ <-> a 5,10-methylenetetrahydrofolate + NAD(P)H + H+  (cytosol)
   Genes: (Ecto_sp6_S_contig4_11627_1) or (Ecto_sp6_S_contig123_2364_1) or (Ecto_sp6_S_contig20_6266_1)

2. 5,10-methylenetetrahydrofolate:NAD+ oxidoreductase (1.5.1.15-RXN)
   a 5,10-methylenetetrahydrofolate + NAD+ -> a 5,10-methenyltetrahydrofolate + NADH  (cytosol)
   Genes: Ecto_sp6_S_contig37_10765_1

3. 5,10-Methenyltetrahydrofolate 5-hydrolase(decyclizing) (METHENYLTHFCYCLOHYDRO-RXN)
   a 5,10-methenyltetrahydrofolate + H2O <-> an N10-formyltetrahydrofolate + H+  (cytosol)
   Genes: (Ecto_sp6_S_contig31_9456_1) or (Ecto_sp6_S_contig59_14439_1) or (Ecto_sp6_S_contig72_16372_1)

4. 10-Formyltetrahydrofolate amidohydrolase (FORMYLTHFDEFORMYL-RXN)
   an N10-formyltetrahydrofolate + H2O -> a tetrahydrofolate + formate + H+  (cytosol)
   Genes: Ecto_sp6_S_contig43_12197_1

5. Formate:tetrahydrofolate ligase (ADP-forming) (FORMATETHFLIG-RXN)
   a tetrahydrofolate + ATP + formate -> an N10-formyltetrahydrofolate + ADP + phosphate  (cytosol)
   Genes: (Ecto_sp6_S_contig59_14439_1) or (Ecto_sp6_S_contig31_9456_1)

6. glycine synthase (GCVMULTI-RXN)
   a tetrahydrofolate + NAD+ + glycine <-> CO2 + NADH + a 5,10-methylenetetrahydrofolate + ammonium  (cytosol)
   Genes: (Ecto_sp6_S_contig15_4101_1) or (Ecto_sp6_S_contig15_4102_1)

7. 5,10-Methylenetetrahydrofolate:glycine hydroxymethyltransferase (GLYOHMETRANS-RXN)
   L-serine + a tetrahydrofolate <-> glycine + a 5,10-methylenetetrahydrofolate + H2O  (cytosol)
   Genes: (Ecto_sp6_S_contig51_13562_1) or (Ecto_sp6_S_contig115_1691_1) or (Ecto_sp6_S_contig31_9478_1) or (Ecto_sp6_S_contig144_3795_1) or (Ecto_sp6_S_contig51_13562_1 and Ecto_sp6_S_contig115_1691_1)

8. 5,10-methylenetetrahydrofolate:NADP+ oxidoreductase (METHYLENETHFDEHYDROG-NADP-RXN)
   a 5,10-methylenetetrahydrofolate + NADP+ <-> a 5,10-methenyltetrahydrofolate + NADPH  (cytosol)
   Genes: (Ecto_sp6_S_contig59_14439_1) or (Ecto_sp6_S_contig31_9456_1) or (Ecto_sp6_S_contig37_10765_1) or (Ecto_sp6_S_contig72_16372_1)

9. 5-Formyltetrahydrofolate cyclo-ligase (ADP-forming) (5-FORMYL-THF-CYCLO-LIGASE-RXN)
   a (6S)-5-formyltetrahydrofolate + ATP -> a 5,10-methenyltetrahydrofolate + ADP + phosphate  (cytosol)
   Genes: (Ecto_sp6_S_contig39_11173_1) or (Ecto_sp6_S_contig11_1429_1)

10. 5-Methyltetrahydrofolate:L-homocysteine S-methyltransferase (HOMOCYSMETB12-RXN)
   a 5-methyltetrahydrofolate + L-homocysteine -> L-methionine + a tetrahydrofolate  (cytosol)
   Genes: (Ecto_sp6_S_contig16_4377_1) or (Ecto_sp6_S_contig16_4378_1 and Ecto_sp6_S_contig16_4377_1) or (Ecto_sp6_S_contig64_15281_1)